One subsystem of iFap484 (opencobra/cobratoolbox), a genome-scale metabolic model of an organism or community that the file does not name: 1 reaction.

Boundary reactions, extracellular space, closed by default: Melibiose_C12H22O11.

Subsystem: Melibiose/Exchange